Nitrogen metabolism in Bacillus cereus Rock4 18
Subsystem of AGORA2 Bacillus cereus Rock4 18, a genome-scale metabolic model of Bacillus cereus Rock4 18, version 2.01. It holds 3 reactions and 3 genes.

1. NADH:hydroxylamine oxidoreductase (HAMNOR)
   H2O + NAD+ + Ammonium ⇌ 2 H+ + Hydroxylamine + NADH  (cytosol)
   Genes: WP_033663325.1 or BCERE0024_RS15755

2. nitric oxide dioxygenase (NODOx), EC 1.14.12.17
   NADH + 2 Nitric oxide + 2 O2 → H+ + NAD+ + 2 Nitrate  (cytosol)
   Genes: 526988.3.1773_87.peg

3. nitric oxide dioxygenase (NODOy), EC 1.14.12.17
   NADPH + 2 Nitric oxide + 2 O2 → H+ + NADP+ + 2 Nitrate  (cytosol)
   Genes: 526988.3.1773_87.peg

Genes: WP_033663325.1, BCERE0024_RS15755, 526988.3.1773_87.peg